# Fatty acid biosynthesis - Candidatus Liberibacter asiaticus Ishi-1
KEGG pathway lat00061
Organism: Candidatus Liberibacter asiaticus Ishi-1 (Prokaryotes > Bacteria > Alphaproteobacteria > Liberibacter)
Projected from a reference pathway through KEGG orthologs, so not all of it need apply to this organism.
Class: Metabolism > Lipid metabolism

Fatty acid biosynthesis, elongation (module M00083, complete in this genome):
1. Acetyl-[acyl-carrier protein] + Malonyl-[acyl-carrier protein] => Acetoacetyl-[acp]. Acetyl-[acyl-carrier protein] + Malonyl-[acyl-carrier protein] <=> Acetoacetyl-[acp] + CO2 + Acyl-carrier protein (R04355, EC 2.3.1.179, 2.3.1.41). Catalysed by 3-oxoacyl-[acyl-carrier-protein] synthase I: fabB (CGUJ_01730); 3-oxoacyl-[acyl-carrier-protein] synthase II: CGUJ_02100.
2. Acetoacetyl-[acp] <=> (3R)-3-Hydroxybutanoyl-[acyl-carrier protein]. (3R)-3-Hydroxybutanoyl-[acyl-carrier protein] + NADP+ <=> Acetoacetyl-[acp] + NADPH + H+ (R04533, EC 1.1.1.100). Catalysed by 3-oxoacyl-[acyl-carrier protein] reductase: CGUJ_02110.
3. (3R)-3-Hydroxybutanoyl-[acyl-carrier protein] <=> But-2-enoyl-[acyl-carrier protein]. (3R)-3-Hydroxybutanoyl-[acyl-carrier protein] <=> But-2-enoyl-[acyl-carrier protein] + H2O (R04428, EC 4.2.1.59). Catalysed by 3-hydroxyacyl-[acyl-carrier protein] dehydratase / trans-2-decenoyl-[acyl-carrier protein] isomerase: fabA (CGUJ_01725); 3-hydroxyacyl-[acyl-carrier-protein] dehydratase: fabZ (CGUJ_03305).
4. But-2-enoyl-[acyl-carrier protein] <=> Butyryl-[acp]. Butyryl-[acp] + NAD+ <=> But-2-enoyl-[acyl-carrier protein] + NADH + H+ (R04429, EC 1.3.1.9). Catalysed by enoyl-[acyl-carrier protein] reductase I: fabI (CGUJ_01735), CGUJ_05365. Alternatively: Butyryl-[acp] + NADP+ <=> But-2-enoyl-[acyl-carrier protein] + NADPH + H+ (R04430, EC 1.3.1.10). Catalysed by enoyl-[acyl-carrier protein] reductase I: fabI, CGUJ_05365.
5. Butyryl-[acp] + Malonyl-[acyl-carrier protein] => 3-Oxohexanoyl-[acp]. Butyryl-[acp] + Malonyl-[acyl-carrier protein] <=> 3-Oxohexanoyl-[acp] + CO2 + Acyl-carrier protein (R04952, EC 2.3.1.179, 2.3.1.41). Catalysed by 3-oxoacyl-[acyl-carrier-protein] synthase I: fabB; 3-oxoacyl-[acyl-carrier-protein] synthase II: CGUJ_02100.
6. 3-Oxohexanoyl-[acp] <=> (3R)-3-Hydroxyhexanoyl-[acyl-carrier protein]. (3R)-3-Hydroxyhexanoyl-[acyl-carrier protein] + NADP+ <=> 3-Oxohexanoyl-[acp] + NADPH + H+ (R04953, EC 1.1.1.100). Catalysed by 3-oxoacyl-[acyl-carrier protein] reductase: CGUJ_02110.
7. (3R)-3-Hydroxyhexanoyl-[acyl-carrier protein] <=> trans-Hex-2-enoyl-[acp]. (3R)-3-Hydroxyhexanoyl-[acyl-carrier protein] <=> trans-Hex-2-enoyl-[acp] + H2O (R04954, EC 4.2.1.59). Catalysed by 3-hydroxyacyl-[acyl-carrier protein] dehydratase / trans-2-decenoyl-[acyl-carrier protein] isomerase: fabA; 3-hydroxyacyl-[acyl-carrier-protein] dehydratase: fabZ.
8. trans-Hex-2-enoyl-[acp] <=> Hexanoyl-[acp]. Hexanoyl-[acp] + NAD+ <=> trans-Hex-2-enoyl-[acp] + NADH + H+ (R04955, EC 1.3.1.9). Catalysed by enoyl-[acyl-carrier protein] reductase I: fabI, CGUJ_05365. Alternatively: Hexanoyl-[acp] + NADP+ <=> trans-Hex-2-enoyl-[acp] + NADPH + H+ (R04956, EC 1.3.1.10). Catalysed by enoyl-[acyl-carrier protein] reductase I: fabI, CGUJ_05365.
9. Hexanoyl-[acp] + Malonyl-[acyl-carrier protein] => 3-Oxooctanoyl-[acp]. Hexanoyl-[acp] + Malonyl-[acyl-carrier protein] <=> 3-Oxooctanoyl-[acp] + CO2 + Acyl-carrier protein (R04957, EC 2.3.1.179, 2.3.1.41). Catalysed by 3-oxoacyl-[acyl-carrier-protein] synthase I: fabB; 3-oxoacyl-[acyl-carrier-protein] synthase II: CGUJ_02100.
10. 3-Oxooctanoyl-[acp] <=> (3R)-3-Hydroxyoctanoyl-[acyl-carrier protein]. (3R)-3-Hydroxyoctanoyl-[acyl-carrier protein] + NADP+ <=> 3-Oxooctanoyl-[acp] + NADPH + H+ (R04536, EC 1.1.1.100). Catalysed by 3-oxoacyl-[acyl-carrier protein] reductase: CGUJ_02110.
11. (3R)-3-Hydroxyoctanoyl-[acyl-carrier protein] <=> trans-Oct-2-enoyl-[acp]. (3R)-3-Hydroxyoctanoyl-[acyl-carrier protein] <=> trans-Oct-2-enoyl-[acp] + H2O (R04537, EC 4.2.1.59). Catalysed by 3-hydroxyacyl-[acyl-carrier protein] dehydratase / trans-2-decenoyl-[acyl-carrier protein] isomerase: fabA; 3-hydroxyacyl-[acyl-carrier-protein] dehydratase: fabZ.
12. trans-Oct-2-enoyl-[acp] <=> Octanoyl-[acp]. Octanoyl-[acp] + NAD+ <=> trans-Oct-2-enoyl-[acp] + NADH + H+ (R04958, EC 1.3.1.9). Catalysed by enoyl-[acyl-carrier protein] reductase I: fabI, CGUJ_05365. Alternatively: Octanoyl-[acp] + NADP+ <=> trans-Oct-2-enoyl-[acp] + NADPH + H+ (R04959, EC 1.3.1.10). Catalysed by enoyl-[acyl-carrier protein] reductase I: fabI, CGUJ_05365.
13. Octanoyl-[acp] + Malonyl-[acyl-carrier protein] => 3-Oxodecanoyl-[acp]. Octanoyl-[acp] + Malonyl-[acyl-carrier protein] <=> 3-Oxodecanoyl-[acp] + CO2 + Acyl-carrier protein (R04960, EC 2.3.1.179, 2.3.1.41). Catalysed by 3-oxoacyl-[acyl-carrier-protein] synthase I: fabB; 3-oxoacyl-[acyl-carrier-protein] synthase II: CGUJ_02100.
14. 3-Oxodecanoyl-[acp] <=> (3R)-3-Hydroxydecanoyl-[acyl-carrier protein]. (3R)-3-Hydroxydecanoyl-[acyl-carrier protein] + NADP+ <=> 3-Oxodecanoyl-[acp] + NADPH (R04534, EC 1.1.1.100). Catalysed by 3-oxoacyl-[acyl-carrier protein] reductase: CGUJ_02110.
15. (3R)-3-Hydroxydecanoyl-[acyl-carrier protein] <=> trans-Dec-2-enoyl-[acp]. (3R)-3-Hydroxydecanoyl-[acyl-carrier protein] <=> trans-Dec-2-enoyl-[acp] + H2O (R04535, EC 4.2.1.59). Catalysed by 3-hydroxyacyl-[acyl-carrier protein] dehydratase / trans-2-decenoyl-[acyl-carrier protein] isomerase: fabA; 3-hydroxyacyl-[acyl-carrier-protein] dehydratase: fabZ.
16. trans-Dec-2-enoyl-[acp] <=> Decanoyl-[acp]. Decanoyl-[acp] + NAD+ <=> trans-Dec-2-enoyl-[acp] + NADH + H+ (R04961, EC 1.3.1.9). Catalysed by enoyl-[acyl-carrier protein] reductase I: fabI, CGUJ_05365. Alternatively: Decanoyl-[acp] + NADP+ <=> trans-Dec-2-enoyl-[acp] + NADPH + H+ (R04962, EC 1.3.1.10). Catalysed by enoyl-[acyl-carrier protein] reductase I: fabI, CGUJ_05365.
17. Decanoyl-[acp] + Malonyl-[acyl-carrier protein] => 3-Oxododecanoyl-[acp]. Decanoyl-[acp] + Malonyl-[acyl-carrier protein] <=> 3-Oxododecanoyl-[acp] + CO2 + Acyl-carrier protein (R04963, EC 2.3.1.179, 2.3.1.41). Catalysed by 3-oxoacyl-[acyl-carrier-protein] synthase I: fabB; 3-oxoacyl-[acyl-carrier-protein] synthase II: CGUJ_02100.
18. 3-Oxododecanoyl-[acp] <=> (3R)-3-Hydroxydodecanoyl-[acyl-carrier protein]. (3R)-3-Hydroxydodecanoyl-[acyl-carrier protein] + NADP+ <=> 3-Oxododecanoyl-[acp] + NADPH + H+ (R04964, EC 1.1.1.100). Catalysed by 3-oxoacyl-[acyl-carrier protein] reductase: CGUJ_02110.
19. (3R)-3-Hydroxydodecanoyl-[acyl-carrier protein] <=> trans-Dodec-2-enoyl-[acp]. (3R)-3-Hydroxydodecanoyl-[acyl-carrier protein] <=> trans-Dodec-2-enoyl-[acp] + H2O (R04965, EC 4.2.1.59). Catalysed by 3-hydroxyacyl-[acyl-carrier protein] dehydratase / trans-2-decenoyl-[acyl-carrier protein] isomerase: fabA; 3-hydroxyacyl-[acyl-carrier-protein] dehydratase: fabZ.
20. trans-Dodec-2-enoyl-[acp] <=> Dodecanoyl-[acyl-carrier protein]. Dodecanoyl-[acyl-carrier protein] + NAD+ <=> trans-Dodec-2-enoyl-[acp] + NADH + H+ (R04724, EC 1.3.1.9). Catalysed by enoyl-[acyl-carrier protein] reductase I: fabI, CGUJ_05365. Alternatively: Dodecanoyl-[acyl-carrier protein] + NADP+ <=> trans-Dodec-2-enoyl-[acp] + NADPH + H+ (R04725, EC 1.3.1.10). Catalysed by enoyl-[acyl-carrier protein] reductase I: fabI, CGUJ_05365.
21. Dodecanoyl-[acyl-carrier protein] + Malonyl-[acyl-carrier protein] => 3-Oxotetradecanoyl-[acp]. Dodecanoyl-[acyl-carrier protein] + Malonyl-[acyl-carrier protein] <=> 3-Oxotetradecanoyl-[acp] + CO2 + Acyl-carrier protein (R04726, EC 2.3.1.179, 2.3.1.41). Catalysed by 3-oxoacyl-[acyl-carrier-protein] synthase I: fabB; 3-oxoacyl-[acyl-carrier-protein] synthase II: CGUJ_02100.
22. 3-Oxotetradecanoyl-[acp] <=> (3R)-3-Hydroxytetradecanoyl-[acyl-carrier protein]. (3R)-3-Hydroxytetradecanoyl-[acyl-carrier protein] + NADP+ <=> 3-Oxotetradecanoyl-[acp] + NADPH + H+ (R04566, EC 1.1.1.100). Catalysed by 3-oxoacyl-[acyl-carrier protein] reductase: CGUJ_02110.
23. (3R)-3-Hydroxytetradecanoyl-[acyl-carrier protein] <=> trans-Tetradec-2-enoyl-[acp]. (3R)-3-Hydroxytetradecanoyl-[acyl-carrier protein] <=> trans-Tetradec-2-enoyl-[acp] + H2O (R04568, EC 4.2.1.59). Catalysed by 3-hydroxyacyl-[acyl-carrier protein] dehydratase / trans-2-decenoyl-[acyl-carrier protein] isomerase: fabA; 3-hydroxyacyl-[acyl-carrier-protein] dehydratase: fabZ.
24. trans-Tetradec-2-enoyl-[acp] <=> Tetradecanoyl-[acp]. Tetradecanoyl-[acp] + NAD+ <=> trans-Tetradec-2-enoyl-[acp] + NADH + H+ (R04966, EC 1.3.1.9). Catalysed by enoyl-[acyl-carrier protein] reductase I: fabI, CGUJ_05365. Alternatively: Tetradecanoyl-[acp] + NADP+ <=> trans-Tetradec-2-enoyl-[acp] + NADPH + H+ (R04967, EC 1.3.1.10). Catalysed by enoyl-[acyl-carrier protein] reductase I: fabI, CGUJ_05365.
25. Tetradecanoyl-[acp] + Malonyl-[acyl-carrier protein] => 3-Oxohexadecanoyl-[acp]. Tetradecanoyl-[acp] + Malonyl-[acyl-carrier protein] <=> 3-Oxohexadecanoyl-[acp] + CO2 + Acyl-carrier protein (R04968, EC 2.3.1.179, 2.3.1.41). Catalysed by 3-oxoacyl-[acyl-carrier-protein] synthase I: fabB; 3-oxoacyl-[acyl-carrier-protein] synthase II: CGUJ_02100.
26. 3-Oxohexadecanoyl-[acp] <=> (3R)-3-Hydroxypalmitoyl-[acyl-carrier protein]. (3R)-3-Hydroxypalmitoyl-[acyl-carrier protein] + NADP+ <=> 3-Oxohexadecanoyl-[acp] + NADPH + H+ (R04543, EC 1.1.1.100). Catalysed by 3-oxoacyl-[acyl-carrier protein] reductase: CGUJ_02110.
27. (3R)-3-Hydroxypalmitoyl-[acyl-carrier protein] <=> trans-Hexadec-2-enoyl-[acp]. (3R)-3-Hydroxypalmitoyl-[acyl-carrier protein] <=> trans-Hexadec-2-enoyl-[acp] + H2O (R04544, EC 4.2.1.59). Catalysed by 3-hydroxyacyl-[acyl-carrier protein] dehydratase / trans-2-decenoyl-[acyl-carrier protein] isomerase: fabA; 3-hydroxyacyl-[acyl-carrier-protein] dehydratase: fabZ.
28. trans-Hexadec-2-enoyl-[acp] <=> Hexadecanoyl-[acp]. Hexadecanoyl-[acp] + NAD+ <=> trans-Hexadec-2-enoyl-[acp] + NADH + H+ (R04969, EC 1.3.1.9). Catalysed by enoyl-[acyl-carrier protein] reductase I: fabI, CGUJ_05365. Alternatively: Hexadecanoyl-[acp] + NADP+ <=> trans-Hexadec-2-enoyl-[acp] + NADPH + H+ (R04970, EC 1.3.1.10). Catalysed by enoyl-[acyl-carrier protein] reductase I: fabI, CGUJ_05365.

Fatty acid biosynthesis, initiation (module M00082, complete in this genome):
1. Acetyl-CoA <=> Malonyl-CoA. ATP + Acetyl-CoA + HCO3- <=> ADP + Orthophosphate + Malonyl-CoA (R00742, EC 6.4.1.2). Catalysed by acetyl-CoA carboxylase, biotin carboxylase subunit: CGUJ_00765; acetyl-CoA carboxylase carboxyl transferase subunit alpha: accA (CGUJ_02375); acetyl-CoA carboxylase carboxyl transferase subunit beta: accD (CGUJ_03555); acetyl-CoA carboxylase biotin carboxyl carrier protein: accB (CGUJ_00760).
2. Malonyl-CoA => Malonyl-[acyl-carrier protein]. Malonyl-CoA + Acyl-carrier protein <=> CoA + Malonyl-[acyl-carrier protein] (R01626, EC 2.3.1.39). Catalysed by [acyl-carrier-protein] S-malonyltransferase: CGUJ_02115.
3. From the substrate of step 1: Acetyl-CoA => Acetyl-[acyl-carrier protein]. Reaction R01624. No gene is listed for this step.
4. Acetyl-[acyl-carrier protein] + Malonyl-[acyl-carrier protein] => Acetoacetyl-[acp]. Reaction R04355 (fabB, CGUJ_02100), as in step 1 of module M00083.
* Alternative to steps 3-4: Acetyl-CoA + Malonyl-[acyl-carrier protein] => Acetoacetyl-[acp]. Acetyl-CoA + Malonyl-[acyl-carrier protein] <=> Acetoacetyl-[acp] + CoA + CO2 (R10707, EC 2.3.1.180). Catalysed by 3-oxoacyl-[acyl-carrier-protein] synthase III: CGUJ_01880, fabH (CGUJ_01920).

Further reactions:
* Acyl-[acyl-carrier protein] + Malonyl-[acyl-carrier protein] => 3-Oxoacyl-[acyl-carrier protein]. Acyl-[acyl-carrier protein] + Malonyl-[acyl-carrier protein] <=> 3-Oxoacyl-[acyl-carrier protein] + CO2 + Acyl-carrier protein (R02768, EC 2.3.1.179, 2.3.1.41). Catalysed by 3-oxoacyl-[acyl-carrier-protein] synthase I: fabB; 3-oxoacyl-[acyl-carrier-protein] synthase II: CGUJ_02100.
* 3-Oxoacyl-[acyl-carrier protein] <=> (3R)-3-Hydroxyacyl-[acyl-carrier protein]. (3R)-3-Hydroxyacyl-[acyl-carrier protein] + NADP+ <=> 3-Oxoacyl-[acyl-carrier protein] + NADPH + H+ (R02767, EC 1.1.1.100). Catalysed by 3-oxoacyl-[acyl-carrier protein] reductase: CGUJ_02110.
* (3R)-3-Hydroxyacyl-[acyl-carrier protein] <=> trans-2,3-Dehydroacyl-[acyl-carrier protein]. (3R)-3-Hydroxyacyl-[acyl-carrier protein] <=> trans-2,3-Dehydroacyl-[acyl-carrier protein] + H2O (R10208, EC 4.2.1.59). Catalysed by 3-hydroxyacyl-[acyl-carrier protein] dehydratase / trans-2-decenoyl-[acyl-carrier protein] isomerase: fabA; 3-hydroxyacyl-[acyl-carrier-protein] dehydratase: fabZ.
* trans-2,3-Dehydroacyl-[acyl-carrier protein] <=> Acyl-[acyl-carrier protein]. Acyl-[acyl-carrier protein] + NAD+ <=> trans-2,3-Dehydroacyl-[acyl-carrier protein] + NADH + H+ (R01403, EC 1.3.1.9). Catalysed by enoyl-[acyl-carrier protein] reductase I: fabI, CGUJ_05365.
* trans-2,3-Dehydroacyl-[acyl-carrier protein] <=> Acyl-[acyl-carrier protein]. Acyl-[acyl-carrier protein] + NADP+ <=> trans-2,3-Dehydroacyl-[acyl-carrier protein] + NADPH + H+ (R01404, EC 1.3.1.10). Catalysed by enoyl-[acyl-carrier protein] reductase I: fabI, CGUJ_05365.
* Hexadecanoyl-[acp] + Malonyl-[acyl-carrier protein] => 3-Oxostearoyl-[acp]. Hexadecanoyl-[acp] + Malonyl-[acyl-carrier protein] <=> 3-Oxostearoyl-[acp] + Acyl-carrier protein + CO2 (R07762, EC 2.3.1.179, 2.3.1.41). Catalysed by 3-oxoacyl-[acyl-carrier-protein] synthase I: fabB; 3-oxoacyl-[acyl-carrier-protein] synthase II: CGUJ_02100.
* 3-Oxostearoyl-[acp] <=> (3R)-3-Hydroxyoctadecanoyl-[acyl-carrier protein]. 3-Oxostearoyl-[acp] + NADPH + H+ <=> (3R)-3-Hydroxyoctadecanoyl-[acyl-carrier protein] + NADP+ (R07763, EC 1.1.1.100). Catalysed by 3-oxoacyl-[acyl-carrier protein] reductase: CGUJ_02110.
* (3R)-3-Hydroxyoctadecanoyl-[acyl-carrier protein] <=> (2E)-Octadecenoyl-[acp]. (3R)-3-Hydroxyoctadecanoyl-[acyl-carrier protein] <=> (2E)-Octadecenoyl-[acp] + H2O (R07764, EC 2.3.1.-, 4.2.1.-). Catalysed by 3-hydroxyacyl-[acyl-carrier-protein] dehydratase: fabZ.
* (2E)-Octadecenoyl-[acp] <=> Octadecanoyl-[acyl-carrier protein]. (2E)-Octadecenoyl-[acp] + NADH + H+ <=> Octadecanoyl-[acyl-carrier protein] + NAD+ (R07765, EC 1.3.1.9). Catalysed by enoyl-[acyl-carrier protein] reductase I: fabI, CGUJ_05365.
* trans-Dec-2-enoyl-[acp] <=> cis-Dec-3-enoyl-[acp] (R07639, EC 5.3.3.14). Catalysed by 3-hydroxyacyl-[acyl-carrier protein] dehydratase / trans-2-decenoyl-[acyl-carrier protein] isomerase: fabA.

Compounds on the reference map, across all species:
Acetyl-CoA; Malonyl-CoA; Palmitoyl-CoA; Acyl-[acyl-carrier protein]; Acyl-carrier protein; Hexadecanoic acid; Malonate; Long-chain fatty acid; 3-Oxoacyl-[acyl-carrier protein]; trans-2,3-Dehydroacyl-[acyl-carrier protein]; (9Z)-Octadecenoic acid; Oleoyl-[acyl-carrier protein]; Malonyl-[acyl-carrier protein]; (3R)-3-Hydroxyacyl-[acyl-carrier protein]; Octadecanoic acid; Decanoic acid; Dodecanoic acid; Long-chain acyl-CoA; Acetyl-[acyl-carrier protein]; Octadecanoyl-[acyl-carrier protein]; cis-Dec-3-enoyl-[acp]; But-2-enoyl-[acyl-carrier protein]; (3R)-3-Hydroxybutanoyl-[acyl-carrier protein]; (3R)-3-Hydroxydecanoyl-[acyl-carrier protein]; (3R)-3-Hydroxyoctanoyl-[acyl-carrier protein]; (3R)-3-Hydroxypalmitoyl-[acyl-carrier protein]; (3R)-3-Hydroxytetradecanoyl-[acyl-carrier protein]; Dodecanoyl-[acyl-carrier protein]; Acetoacetyl-[acp]; Butyryl-[acp]; 3-Oxohexanoyl-[acp]; (3R)-3-Hydroxyhexanoyl-[acyl-carrier protein]; trans-Hex-2-enoyl-[acp]; Hexanoyl-[acp]; 3-Oxooctanoyl-[acp]; trans-Oct-2-enoyl-[acp]; Octanoyl-[acp]; 3-Oxodecanoyl-[acp]; trans-Dec-2-enoyl-[acp]; Decanoyl-[acp]; 3-Oxododecanoyl-[acp]; (3R)-3-Hydroxydodecanoyl-[acyl-carrier protein]; trans-Dodec-2-enoyl-[acp]; 3-Oxotetradecanoyl-[acp]; trans-Tetradec-2-enoyl-[acp]; Tetradecanoyl-[acp]; 3-Oxohexadecanoyl-[acp]; trans-Hexadec-2-enoyl-[acp]; Hexadecanoyl-[acp]; Octanoic acid; Tetradecanoic acid; (9Z)-Hexadecenoic acid; 3-Oxostearoyl-[acp]; (3R)-3-Hydroxyoctadecanoyl-[acyl-carrier protein]; (2E)-Octadecenoyl-[acp]; Hexadecenoyl-[acyl-carrier protein]; Long-chain acyl-[acyl-carrier protein]; n-7 Unsaturated acyl-[acyl-carrier protein]

Modules complete in this genome:
* Fatty acid biosynthesis, initiation (M00082)
* Fatty acid biosynthesis, elongation (M00083)

Related pathways:
* Citrate cycle (TCA cycle); Glycerolipid metabolism; Glycerophospholipid metabolism; Pyruvate metabolism; Lipoic acid metabolism
